Biosynthesis of unsaturated fatty acids in Acetobacterium woodii (strain ATCC 29683 / DSM 1030 / JCM 2381 / KCTC 1655)
Subsystem of Path2Models BMID000000140582, a genome-scale metabolic model of Acetobacterium woodii (strain ATCC 29683 / DSM 1030 / JCM 2381 / KCTC 1655). It holds 5 reactions and 6 genes.
The model assigns no subsystems; reactions are grouped by the KEGG pathway of their KEGG reaction, so a group may be only a fragment of its pathway. Arrows are two-way because the pipeline did not curate directions.

1. R07764, EC 4.2.1.134
   H2O + (2E)-Octadecenoyl-[acp] <=> 3-Hydroxyoctadecanoyl-[acp]  (intracellular)
   Genes: Awo_c19140

2. R07763, EC 1.1.1.100
   H(+) + 3-Oxostearoyl-[acp] + NADPH <=> 3-Hydroxyoctadecanoyl-[acp] + NADP(+)  (intracellular)
   Genes: Awo_c19170 or Awo_c23000 or Awo_c23350

3. R07759, EC 1.1.1.-, 1.1.1.211, 1.1.1.330
   H(+) + 3-oxooctadecanoyl-CoA(4-) + NADPH <=> 3-hydroxyoctadecanoyl-CoA(4-) + NADP(+)  (intracellular)
   Genes: Awo_c19170 or Awo_c23000 or Awo_c23350

4. R07762, EC 2.3.1.179, 2.3.1.199, 2.3.1.41
   CO(2) + 3-Oxostearoyl-[acp] + holo-[acyl-carrier protein] <=> carboxyacetyl-[acyl-carrier protein] + palmitoyl-[acyl-carrier protein]  (intracellular)
   Genes: Awo_c19160

5. R07765, EC 1.3.1.93
   H(+) + NADH(2-) + (2E)-Octadecenoyl-[acp] <=> Octadecanoyl-[acyl-carrier protein] + NAD(+)  (intracellular)
   Genes: Awo_c19190

Genes: Awo_c19140, Awo_c19160, Awo_c19170, Awo_c23000, Awo_c23350, Awo_c19190